target_model_Cluster23_nrps_t1pks_lantipeptide (kaist-sbml/gem): Threonine and Lysine Metabolism
Organism: an organism or community that the file does not name
18 reactions and 50 genes.

- 2-Oxoadipate + NAD+ + CoA -> NADH + CO2 + Glutaryl-CoA in the cytoplasm. 2-Oxoadipate:lipoamde 2-oxidoreductase(decarboxylating and acceptor-succinylating), encoded by (XNR_RS15155 and XNR_RS23280 and XNR_RS15220 and XNR_RS07555) or (XNR_RS28150 and XNR_RS23280) or XNR_RS03340 or XNR_RS23285 or XNR_RS19880.
- Glutaryl-CoA + H+ + FAD -> Crotonoyl-CoA + CO2 + FADH2 in the cytoplasm. glutaryl-CoA dehydrogenase (citosol) (EC 1.3.8.6, 1.3.99.7), encoded by XNR_RS27765 or XNR_RS09675 or XNR_RS26855 or XNR_RS02265 or XNR_RS20855 or XNR_RS01085 or XNR_RS00740 or XNR_RS22655 or XNR_RS01475 or XNR_RS20830.
- (S)-3-Hydroxybutanoyl-CoA <-> Crotonoyl-CoA + H2O in the cytoplasm. 3-hydroxyacyl-CoA dehydratase (3-hydroxybutanoyl-CoA) (EC 4.2.1.150, 4.2.1.17, 4.2.1.55), encoded by XNR_RS25980 or XNR_RS07200 or XNR_RS01465 or XNR_RS03780 or XNR_RS02235.
- ATP + L-Aspartate <-> 4-Phospho-L-aspartate + ADP in the cytoplasm. aspartate kinase (EC 2.7.2.4), encoded by XNR_RS13675.
- Phosphate + NADP+ + L-Aspartate 4-semialdehyde <-> H+ + NADPH + 4-Phospho-L-aspartate in the cytoplasm. aspartate-semialdehyde dehydrogenase (EC 1.2.1.11), encoded by XNR_RS21310 or XNR_RS13670.
- L-Homoserine + NADP+ <-> NADPH + H+ + L-Aspartate 4-semialdehyde in the cytoplasm. homoserine dehydrogenase (NADPH) (EC 1.1.1.3), encoded by SCO0420 or XNR_RS07335.
- Pyruvate + L-Aspartate 4-semialdehyde -> H+ + 2 H2O + 2,3-Dihydrodipicolinate in the cytoplasm. dihydrodipicolinate synthase, encoded by SCO1889 or XNR_RS05570 or SCO6292.
- NADPH + H+ + 2,3-Dihydrodipicolinate -> 2,3,4,5-Tetrahydrodipicolinate + NADP+ in the cytoplasm. dihydrodipicolinate reductase (NADPH) (EC 1.3.1.26), encoded by XNR_RS05595.
- 2,3,4,5-Tetrahydrodipicolinate + H2O + Succinyl-CoA -> N-Succinyl-2-L-amino-6-oxoheptanedioate + CoA in the cytoplasm. tetrahydrodipicolinate succinylase (EC 2.3.1.117), encoded by XNR_RS24490.
- 2-Oxoglutarate + N-Succinyl-LL-2,6-diaminoheptanedioate <-> N-Succinyl-2-L-amino-6-oxoheptanedioate + L-Glutamate in the cytoplasm. succinyldiaminopimelate transaminase (EC 2.6.1.17), encoded by XNR_RS05280 or XNR_RS01295 or XNR_RS19335 or XNR_RS05805 or XNR_RS24570 or XNR_RS17625 or XNR_RS05895 or XNR_RS26110.
- ATP + L-Homoserine -> O-Phospho-L-homoserine + H+ + ADP in the cytoplasm. homoserine kinase (EC 2.7.1.39), encoded by XNR_RS07325.
- O-Phospho-L-homoserine + H2O -> Phosphate + L-Threonine in the cytoplasm. threonine synthase (EC 4.2.3.1), encoded by XNR_RS07330 or XNR_RS11895.
- L-Threonine -> Acetaldehyde + Glycine in the cytoplasm. Threonine aldolase, encoded by XNR_RS00430 or XNR_RS06735.
- H2O + N-Succinyl-LL-2,6-diaminoheptanedioate -> LL-2,6-Diaminoheptanedioate + Succinate in the cytoplasm. succinyl-diaminopimelate desuccinylase (EC 3.5.1.18), encoded by XNR_RS08275.
- LL-2,6-Diaminoheptanedioate <-> meso-2,6-Diaminoheptanedioate in the cytoplasm. diaminopimelate epimerase (EC 5.1.1.7), encoded by XNR_RS05310.
- meso-2,6-Diaminoheptanedioate + H+ -> CO2 + L-Lysine in the cytoplasm. diaminopimelate decarboxylase (EC 4.1.1.20), encoded by XNR_RS07340.
- H+ + L-Lysine -> CO2 + 1,5-Diaminopentane in the cytoplasm. lysine decarboxylase (EC 4.1.1.18), encoded by XNR_RS27300.
- L-Allo-threonine -> Acetaldehyde + Glycine in the cytoplasm. L-allo-Threonine Aldolase, encoded by XNR_RS00430 or XNR_RS06735.

Genes: XNR_RS15155, XNR_RS23280, XNR_RS15220, XNR_RS07555, XNR_RS28150, XNR_RS03340, XNR_RS23285, XNR_RS19880, XNR_RS21310, XNR_RS13670, XNR_RS13675, XNR_RS07340, XNR_RS05310, XNR_RS05595, SCO1889, XNR_RS05570, SCO6292, XNR_RS25980, XNR_RS07200, XNR_RS01465, XNR_RS03780, XNR_RS02235, XNR_RS27765, XNR_RS09675, XNR_RS26855, XNR_RS02265, XNR_RS20855, XNR_RS01085, XNR_RS00740, XNR_RS22655, XNR_RS01475, XNR_RS20830, SCO0420, XNR_RS07335, XNR_RS07325, XNR_RS27300, XNR_RS08275, XNR_RS05280, XNR_RS01295, XNR_RS19335, XNR_RS05805, XNR_RS24570, XNR_RS17625, XNR_RS05895, XNR_RS26110, XNR_RS24490, XNR_RS00430, XNR_RS06735, XNR_RS07330, XNR_RS11895